One subsystem of AGORA2 Escherichia coli O157 H7 str EC4191, a genome-scale metabolic model of Escherichia coli O157 H7 str EC4191, version 2.01: 7 reactions and 10 genes.

- Acetyl-CoA + L-glutamate -> N-acetyl-L-glutamate(2-) + Coenzyme A + proton in the cytosol. N-acetylglutamate synthase (EC 2.3.1.1), encoded by 702434.4.485_1.peg.
- N(2)-acetyl-L-ornithine + Water <-> Acetate + Ornithine in the cytosol. Acetylornithine deacetylase, reversible (EC 3.5.1.14, 3.5.1.16), encoded by 702434.4.1398.peg or 702434.4.198.peg or 702434.4.3979.peg or 702434.4.4442_10.peg.
- Carbamoyl phosphate + Ornithine <-> L-citrulline + proton + hydrogenphosphate in the cytosol. ornithine carbamoyltransferase (EC 2.1.3.3), encoded by 702434.4.2597_21.peg.
- proton + Ornithine -> Carbon dioxide + Putrescine in the cytosol. Ornithine Decarboxylase (EC 4.1.1.17), encoded by EC4191_RS0123665 or EC4191_RS0103505.
- S-Adenosylmethioninamine + Putrescine -> 5-Methylthioadenosine + proton + Spermidine in the cytosol. Spermidine Synthase (EC 2.5.1.16), encoded by EC4191_RS0111665.
- 2-acetamido-5-oxopentanoate + Nicotinamide adenine dinucleotide phosphate + hydrogenphosphate <-> N-acetyl-L-gamma-glutamyl phosphate(3-) + proton + Nicotinamide adenine dinucleotide phosphate - reduced in the cytosol. N-acetyl-g-glutamyl-phosphate reductase (EC 1.2.1.38), encoded by 702434.4.1294.peg.
- L-Glutamate 5-semialdehyde -> 1-Pyrroline-5-carboxylate + Water + proton in the cytosol. L-Glutamate 5-Semialdehyde Dehydratase (Spontaneous), no gene assigned.

Genes: 702434.4.485_1.peg, 702434.4.1398.peg, 702434.4.198.peg, 702434.4.3979.peg, 702434.4.4442_10.peg, 702434.4.1294.peg, 702434.4.2597_21.peg, EC4191_RS0123665, EC4191_RS0103505, EC4191_RS0111665

Subsystem: Urea cycle